C_beijerinckii_791 (DriesClose/Validation-PaRMMoSaHN): L-phenylalanine biosynthesis III (cytosolic, plants)
Organism: an organism or community that the file does not name
6 reactions and 4 genes.

1. L-arogenate hydro-lyase (decarboxylating; L-phenylalanine-forming), EC 4.2.1.51
   H+ + Pretyrosine → H2O + CO2 + L-Phenylalanine  (cytosol)
   Genes: HFBJIN_23245

2. L-Phenylalanine:2-oxoglutarate aminotransferase, EC 2.6.1.1, 2.6.1.57, 2.6.1.27
   2-Oxoglutarate + L-Phenylalanine ⇌ L-Glutamate + Phenylpyruvate  (cytosol)
   Genes: HFBJIN_09260 or HFBJIN_21080 or HFBJIN_22180

3. L-Tyrosine:2-oxoglutarate aminotransferase, EC 2.6.1.1
   2-Oxoglutarate + L-Tyrosine ⇌ L-Glutamate + p-hydroxyphenylpyruvate  (cytosol)
   Genes: HFBJIN_09260 or HFBJIN_21080 or HFBJIN_22180

4. 2-keto-4-methylthiobutyrate transamination, EC 2.6.1.57
   L-Glutamate + 4-methylthio 2-oxobutyrate ⇌ 2-Oxoglutarate + L-Methionine  (cytosol)
   Genes: HFBJIN_21080 or HFBJIN_22180

5. L-arogenate:2-oxoglutarate aminotransferase, EC 2.6.1.78
   Oxaloacetate + Pretyrosine ⇌ L-Aspartate + Prephenate  (cytosol)
   Genes: HFBJIN_09260 or HFBJIN_21080 or HFBJIN_22180

6. prephenate hydro-lyase (decarboxylating; phenylpyruvate-forming), EC 4.2.1.51
   H+ + Prephenate → H2O + CO2 + Phenylpyruvate  (cytosol)
   Genes: HFBJIN_23245

Genes: HFBJIN_23245, HFBJIN_09260, HFBJIN_21080, HFBJIN_22180